AGORA2 Bacillus wiedmannii BAG2X1 2: Peptide metabolism
Organism: Bacillus wiedmannii BAG2X1 2
18 reactions and 7 genes.

reaction | equation | compartment | EC | gene rule | PMID
Hydrolysis of L-alanyl-L-aspartate | L-alanyl-L-aspartate + H2O ⇌ L-alanine + L-aspartate | cytosol | 3.4.11.23 | (Bacillus_wiedmannii_BAG2X1_2__.RAST.CDS.212 or Bacillus_wiedmannii_BAG2X1_2__.RAST.CDS.4354 or Bacillus_wiedmannii_BAG2X1_2__.RAST.CDS.5721) or Bacillus_wiedmannii_BAG2X1_2__.RAST.CDS.647 or (Bacillus_wiedmannii_BAG2X1_2__.RAST.CDS.1389 or Bacillus_wiedmannii_BAG2X1_2__.RAST.CDS.1727) or Bacillus_wiedmannii_BAG2X1_2__.RAST.CDS.3387 | -
Hydrolysis of L-alanyl-L-glutamine | L-alanyl-L-glutamine + H2O ⇌ L-alanine + L-glutamine | cytosol | 3.4.11.23 | (Bacillus_wiedmannii_BAG2X1_2__.RAST.CDS.4354 or Bacillus_wiedmannii_BAG2X1_2__.RAST.CDS.5721 or Bacillus_wiedmannii_BAG2X1_2__.RAST.CDS.212) or Bacillus_wiedmannii_BAG2X1_2__.RAST.CDS.647 or (Bacillus_wiedmannii_BAG2X1_2__.RAST.CDS.1389 or Bacillus_wiedmannii_BAG2X1_2__.RAST.CDS.1727) or Bacillus_wiedmannii_BAG2X1_2__.RAST.CDS.3387 | -
Hydrolysis of L-alanyl-L-glutamate | L-alanyl-L-glutamate + H2O ⇌ L-alanine + L-glutamate | cytosol | 3.4.11.23 | (Bacillus_wiedmannii_BAG2X1_2__.RAST.CDS.212 or Bacillus_wiedmannii_BAG2X1_2__.RAST.CDS.4354 or Bacillus_wiedmannii_BAG2X1_2__.RAST.CDS.5721) or Bacillus_wiedmannii_BAG2X1_2__.RAST.CDS.647 or (Bacillus_wiedmannii_BAG2X1_2__.RAST.CDS.1389 or Bacillus_wiedmannii_BAG2X1_2__.RAST.CDS.1727) or Bacillus_wiedmannii_BAG2X1_2__.RAST.CDS.3387 | -
Hydrolysis of L-alanylglycine | L-alanylglycine + H2O ⇌ L-alanine + Glycine | cytosol | 3.4.11.23 | (Bacillus_wiedmannii_BAG2X1_2__.RAST.CDS.5721 or Bacillus_wiedmannii_BAG2X1_2__.RAST.CDS.4354 or Bacillus_wiedmannii_BAG2X1_2__.RAST.CDS.212) or Bacillus_wiedmannii_BAG2X1_2__.RAST.CDS.647 or (Bacillus_wiedmannii_BAG2X1_2__.RAST.CDS.1727 or Bacillus_wiedmannii_BAG2X1_2__.RAST.CDS.1389) or Bacillus_wiedmannii_BAG2X1_2__.RAST.CDS.3387 | -
Hydrolysis of L-alanyl-L-histidine | L-alanyl-L-histidine + H2O ⇌ L-alanine + L-histidine | cytosol | 3.4.11.23 | (Bacillus_wiedmannii_BAG2X1_2__.RAST.CDS.212 or Bacillus_wiedmannii_BAG2X1_2__.RAST.CDS.4354 or Bacillus_wiedmannii_BAG2X1_2__.RAST.CDS.5721) or Bacillus_wiedmannii_BAG2X1_2__.RAST.CDS.647 or (Bacillus_wiedmannii_BAG2X1_2__.RAST.CDS.1727 or Bacillus_wiedmannii_BAG2X1_2__.RAST.CDS.1389) or Bacillus_wiedmannii_BAG2X1_2__.RAST.CDS.3387 | -
Hydrolysis of L-alanyl-L-leucine | L-alanyl-L-leucine + H2O ⇌ L-alanine + L-leucine | cytosol | 3.4.11.23 | (Bacillus_wiedmannii_BAG2X1_2__.RAST.CDS.4354 or Bacillus_wiedmannii_BAG2X1_2__.RAST.CDS.5721 or Bacillus_wiedmannii_BAG2X1_2__.RAST.CDS.212) or Bacillus_wiedmannii_BAG2X1_2__.RAST.CDS.647 or (Bacillus_wiedmannii_BAG2X1_2__.RAST.CDS.1727 or Bacillus_wiedmannii_BAG2X1_2__.RAST.CDS.1389) or Bacillus_wiedmannii_BAG2X1_2__.RAST.CDS.3387 | -
Hydrolysis of L-alanyl-L-threonine | L-alanyl-L-threonine + H2O ⇌ L-alanine + L-threonine | cytosol | 3.4.11.23 | (Bacillus_wiedmannii_BAG2X1_2__.RAST.CDS.5721 or Bacillus_wiedmannii_BAG2X1_2__.RAST.CDS.4354 or Bacillus_wiedmannii_BAG2X1_2__.RAST.CDS.212) or Bacillus_wiedmannii_BAG2X1_2__.RAST.CDS.647 or (Bacillus_wiedmannii_BAG2X1_2__.RAST.CDS.1727 or Bacillus_wiedmannii_BAG2X1_2__.RAST.CDS.1389) or Bacillus_wiedmannii_BAG2X1_2__.RAST.CDS.3387 | -
Hydrolysis of L-methionyl-L-alanine | H2O + L-methionyl-L-alanine ⇌ L-alanine + L-methionine | cytosol | 3.4.11.23 | (Bacillus_wiedmannii_BAG2X1_2__.RAST.CDS.212 or Bacillus_wiedmannii_BAG2X1_2__.RAST.CDS.4354 or Bacillus_wiedmannii_BAG2X1_2__.RAST.CDS.5721) or Bacillus_wiedmannii_BAG2X1_2__.RAST.CDS.647 or (Bacillus_wiedmannii_BAG2X1_2__.RAST.CDS.1389 or Bacillus_wiedmannii_BAG2X1_2__.RAST.CDS.1727) or Bacillus_wiedmannii_BAG2X1_2__.RAST.CDS.3387 | -
Hydrolysis of Glycyl-L-methionine | Glycyl-L-methionine + H2O ⇌ Glycine + L-methionine | cytosol | 3.4.11.23 | (Bacillus_wiedmannii_BAG2X1_2__.RAST.CDS.5721 or Bacillus_wiedmannii_BAG2X1_2__.RAST.CDS.4354 or Bacillus_wiedmannii_BAG2X1_2__.RAST.CDS.212) or Bacillus_wiedmannii_BAG2X1_2__.RAST.CDS.647 or (Bacillus_wiedmannii_BAG2X1_2__.RAST.CDS.1727 or Bacillus_wiedmannii_BAG2X1_2__.RAST.CDS.1389) or Bacillus_wiedmannii_BAG2X1_2__.RAST.CDS.3387 | -
Hydrolysis of Glycyl-L-asparagine | Glycyl-L-asparagine + H2O ⇌ L-asparagine + Glycine | cytosol | 3.4.11.23 | (Bacillus_wiedmannii_BAG2X1_2__.RAST.CDS.5721 or Bacillus_wiedmannii_BAG2X1_2__.RAST.CDS.4354 or Bacillus_wiedmannii_BAG2X1_2__.RAST.CDS.212) or Bacillus_wiedmannii_BAG2X1_2__.RAST.CDS.647 or (Bacillus_wiedmannii_BAG2X1_2__.RAST.CDS.1389 or Bacillus_wiedmannii_BAG2X1_2__.RAST.CDS.1727) or Bacillus_wiedmannii_BAG2X1_2__.RAST.CDS.3387 | -
Hydrolysis of Glycyl-L-aspartate | Glycyl-L-aspartate + H2O ⇌ L-aspartate + Glycine | cytosol | 3.4.11.23 | (Bacillus_wiedmannii_BAG2X1_2__.RAST.CDS.4354 or Bacillus_wiedmannii_BAG2X1_2__.RAST.CDS.5721 or Bacillus_wiedmannii_BAG2X1_2__.RAST.CDS.212) or Bacillus_wiedmannii_BAG2X1_2__.RAST.CDS.647 or (Bacillus_wiedmannii_BAG2X1_2__.RAST.CDS.1389 or Bacillus_wiedmannii_BAG2X1_2__.RAST.CDS.1727) or Bacillus_wiedmannii_BAG2X1_2__.RAST.CDS.3387 | -
Hydrolysis of Glycyl-L-glutamine | Glycyl-L-glutamine + H2O ⇌ L-glutamine + Glycine | cytosol | 3.4.11.23 | (Bacillus_wiedmannii_BAG2X1_2__.RAST.CDS.5721 or Bacillus_wiedmannii_BAG2X1_2__.RAST.CDS.4354 or Bacillus_wiedmannii_BAG2X1_2__.RAST.CDS.212) or Bacillus_wiedmannii_BAG2X1_2__.RAST.CDS.647 or (Bacillus_wiedmannii_BAG2X1_2__.RAST.CDS.1389 or Bacillus_wiedmannii_BAG2X1_2__.RAST.CDS.1727) or Bacillus_wiedmannii_BAG2X1_2__.RAST.CDS.3387 | -
Hydrolysis of Glycyl-L-glutamate | Glycyl-L-glutamate + H2O ⇌ L-glutamate + Glycine | cytosol | 3.4.11.23 | (Bacillus_wiedmannii_BAG2X1_2__.RAST.CDS.212 or Bacillus_wiedmannii_BAG2X1_2__.RAST.CDS.5721 or Bacillus_wiedmannii_BAG2X1_2__.RAST.CDS.4354) or Bacillus_wiedmannii_BAG2X1_2__.RAST.CDS.647 or (Bacillus_wiedmannii_BAG2X1_2__.RAST.CDS.1389 or Bacillus_wiedmannii_BAG2X1_2__.RAST.CDS.1727) or Bacillus_wiedmannii_BAG2X1_2__.RAST.CDS.3387 | -
Hydrolysis of Glycylleucine | Glycylleucine + H2O ⇌ Glycine + L-leucine | cytosol | 3.4.11.2 | (Bacillus_wiedmannii_BAG2X1_2__.RAST.CDS.212 or Bacillus_wiedmannii_BAG2X1_2__.RAST.CDS.5721 or Bacillus_wiedmannii_BAG2X1_2__.RAST.CDS.4354) or Bacillus_wiedmannii_BAG2X1_2__.RAST.CDS.647 or (Bacillus_wiedmannii_BAG2X1_2__.RAST.CDS.1727 or Bacillus_wiedmannii_BAG2X1_2__.RAST.CDS.1389) or Bacillus_wiedmannii_BAG2X1_2__.RAST.CDS.3387 | -
Hydrolysis of Glycylphenylalanine | Glycylphenylalanine + H2O ⇌ Glycine + L-phenylalanine | cytosol | 3.4.11.2 | (Bacillus_wiedmannii_BAG2X1_2__.RAST.CDS.4354 or Bacillus_wiedmannii_BAG2X1_2__.RAST.CDS.5721 or Bacillus_wiedmannii_BAG2X1_2__.RAST.CDS.212) or Bacillus_wiedmannii_BAG2X1_2__.RAST.CDS.647 or (Bacillus_wiedmannii_BAG2X1_2__.RAST.CDS.1389 or Bacillus_wiedmannii_BAG2X1_2__.RAST.CDS.1727) or Bacillus_wiedmannii_BAG2X1_2__.RAST.CDS.3387 | -
Hydrolysis of Prolylglycine | Glycylproline + H2O ⇌ Glycine + L-proline | cytosol | 3.4.13.18 | (Bacillus_wiedmannii_BAG2X1_2__.RAST.CDS.212 or Bacillus_wiedmannii_BAG2X1_2__.RAST.CDS.5721 or Bacillus_wiedmannii_BAG2X1_2__.RAST.CDS.4354) or Bacillus_wiedmannii_BAG2X1_2__.RAST.CDS.647 or (Bacillus_wiedmannii_BAG2X1_2__.RAST.CDS.1727 or Bacillus_wiedmannii_BAG2X1_2__.RAST.CDS.1389) or Bacillus_wiedmannii_BAG2X1_2__.RAST.CDS.3387 | -
Hydrolysis of Glycyl-L-tyrosine | Glycyl-L-tyrosine + H2O ⇌ Glycine + L-tyrosine | cytosol | 3.4.11.23 | (Bacillus_wiedmannii_BAG2X1_2__.RAST.CDS.212 or Bacillus_wiedmannii_BAG2X1_2__.RAST.CDS.4354 or Bacillus_wiedmannii_BAG2X1_2__.RAST.CDS.5721) or Bacillus_wiedmannii_BAG2X1_2__.RAST.CDS.647 or (Bacillus_wiedmannii_BAG2X1_2__.RAST.CDS.1727 or Bacillus_wiedmannii_BAG2X1_2__.RAST.CDS.1389) or Bacillus_wiedmannii_BAG2X1_2__.RAST.CDS.3387 | -
Gly-Cys aminopeptidase | Gly-Cys + H2O → L-cysteine + Glycine | cytosol | - | (Bacillus_wiedmannii_BAG2X1_2__.RAST.CDS.212 or Bacillus_wiedmannii_BAG2X1_2__.RAST.CDS.4354 or Bacillus_wiedmannii_BAG2X1_2__.RAST.CDS.5721) or Bacillus_wiedmannii_BAG2X1_2__.RAST.CDS.647 or (Bacillus_wiedmannii_BAG2X1_2__.RAST.CDS.1727 or Bacillus_wiedmannii_BAG2X1_2__.RAST.CDS.1389) or Bacillus_wiedmannii_BAG2X1_2__.RAST.CDS.3387 | -

Genes: Bacillus_wiedmannii_BAG2X1_2__.RAST.CDS.212, Bacillus_wiedmannii_BAG2X1_2__.RAST.CDS.4354, Bacillus_wiedmannii_BAG2X1_2__.RAST.CDS.5721, Bacillus_wiedmannii_BAG2X1_2__.RAST.CDS.647, Bacillus_wiedmannii_BAG2X1_2__.RAST.CDS.1389, Bacillus_wiedmannii_BAG2X1_2__.RAST.CDS.1727, Bacillus_wiedmannii_BAG2X1_2__.RAST.CDS.3387